Path2Models BMID000000141225: Terpenoid backbone biosynthesis
Organism: Streptococcus pyogenes serotype M3 (strain SSI-1)
12 reactions and 17 genes.
The model assigns no subsystems; reactions are grouped by the KEGG pathway of their KEGG reaction, so a group may be only a fragment of its pathway. Arrows are two-way because the pipeline did not curate directions.

1. acetyl-CoA:acetoacetyl-CoA C-acetyltransferase (thioester-hydrolysing, carboxymethyl-forming) (MNXR2982_i), EC 2.3.3.10, 4.1.3.5
   H(+) + CoA + (3S)-3-hydroxy-3-methylglutaryl-CoA(5-) <=> acetoacetyl-CoA(4-) + H2O + acetyl-CoA(4-)  (intracellular)
   Genes: SPs1253
   KEGG R01978

2. Acetyl-CoA:acetyl-CoA C-acetyltransferase (MNXR341_i), EC 2.3.1.16, 2.3.1.9
   CoA + acetoacetyl-CoA(4-) <=> 2 acetyl-CoA(4-)  (intracellular)
   Genes: SPs0110 or SPs0484
   KEGG R00238

3. (R)-Mevalonate:NAD+ oxidoreductase (CoA-acetylating) (MNXR14942_i), EC 1.1.1.88
   2 H(+) + 2 NADH(2-) + (3S)-3-hydroxy-3-methylglutaryl-CoA(5-) <=> CoA + (R)-mevalonate + 2 NAD(+)  (intracellular)
   Genes: SPs1254
   KEGG R02081

4. ATP:(R)-mevalonate 5-phosphotransferase (MNXR3507_i), EC 2.7.1.36
   H(+) + (R)-5-phosphonatomevalonate(3-) + ADP <=> ATP + (R)-mevalonate  (intracellular)
   Genes: SPs1258 or MetaCyc_GHDO_1317_MONOMER
   KEGG R02245

5. (R)-Mevalonate:NADP+ oxidoreductase (CoA acylating) (MNXR2981_i), EC 1.1.1.34
   2 H(+) + (3S)-3-hydroxy-3-methylglutaryl-CoA(5-) + 2 NADPH <=> CoA + (R)-mevalonate + 2 NADP(+)  (intracellular)
   Genes: SPs1254 or MetaCyc_GHDO_1313_MONOMER
   KEGG R02082

6. Isopentenyl-diphosphate delta3-delta2-isomerase (MNXR55657_i), EC 5.3.3.2
   Dimethylallyl diphosphate <=> Isopentenyl diphosphate  (intracellular)
   Genes: SPs1255 or MetaCyc_GHDO_1314_MONOMER
   KEGG R01123

7. ATP:(R)-5-diphosphomevalonate carboxy-lyase (adding ATP; isopentenyl-diphosphate-forming) (MNXR55296_i), EC 4.1.1.33
   H(+) + CO(2) + ADP + Isopentenyl diphosphate + phosphate <=> ATP + (R)-Mevalonate-5-diphosphate  (intracellular)
   Genes: SPs1257 or MetaCyc_GHDO_1316_MONOMER
   KEGG R01121

8. ATP:(R)-5-phosphomevalonate phosphotransferase (MNXR55839_i), EC 2.7.4.2
   (R)-Mevalonate-5-diphosphate + ADP <=> H(+) + ATP + (R)-5-phosphonatomevalonate(3-)  (intracellular)
   Genes: SPs1256 or MetaCyc_GHDO_1315_MONOMER
   KEGG R03245

9. GPPSYN-RXN (MNXR55238_i), EC 2.5.1.1, 2.5.1.10, 2.5.1.29
   Dimethylallyl diphosphate + Isopentenyl diphosphate <=> Geranyl diphosphate + diphosphate(3-)  (intracellular)
   Genes: SPs0708 or MetaCyc_GHDO_764_MONOMER
   KEGG R01658

10. Geranyl-diphosphate:isopentenyl-diphosphate geranyltrans-transferase (MNXR55607_i), EC 2.5.1.1, 2.5.1.10, 2.5.1.29
   Geranyl diphosphate + Isopentenyl diphosphate <=> diphosphate(3-) + Farnesyl diphosphate  (intracellular)
   Genes: SPs0708 or MetaCyc_GHDO_764_MONOMER
   KEGG R02003

11. (2E,6E)-farnesyl-diphosphate:isopentenyl-diphosphate cistransferase (adding 8 isopentenyl units) (MNXR55990_i), EC 2.5.1.31
   Farnesyl diphosphate + 8 Isopentenyl diphosphate <=> 8 diphosphate(3-) + Undecaprenyl diphosphate  (intracellular)
   Genes: SPs1693 or MetaCyc_GHDO_1758_MONOMER
   KEGG R06447

12. trans,trans-Farnesyl-diphosphate:isopentenyl-diphosphate farnesyltranstransferase (MNXR55435_i), EC 2.5.1.29
   Farnesyl diphosphate + Isopentenyl diphosphate <=> diphosphate(3-) + Geranylgeranyl diphosphate  (intracellular)
   Genes: SPs0708
   KEGG R02061